One subsystem of AGORA2 Lactobacillus crispatus MV 1A US, a genome-scale metabolic model of Lactobacillus crispatus MV 1A US, version 2.01: 15 reactions and 5 genes.
Reactions are grouped by the subsystem they have in other AGORA2 strains.

- 4-hydroxybenzoate + all-trans-Octaprenyl diphosphate -> 3-Octaprenyl-4-hydroxybenzoate + Diphosphate in the cytoplasm. Hydroxybenzoate octaprenyltransferase (EC 2.5.1.39), no gene assigned. MetaNetX MNXR55621.
- 3-Octaprenyl-4-hydroxybenzoate + H+ -> 2-Octaprenylphenol + CO2 in the cytoplasm. Octaprenyl-hydroxybenzoate decarboxylase (EC 4.1.1.-), no gene assigned. MetaNetX MNXR3978.
- 2-Octaprenylphenol + 2 ATP + 3 H2O + NAD+ -> 2-Octaprenyl-6-hydroxyphenol + 2 ADP + 3 H+ + NADH + 2 phosphate in the cytoplasm. 2-Octaprenylphenol hydroxylase (anaerobic), no gene assigned. MetaNetX MNXR3981.
- 2-Octaprenyl-6-hydroxyphenol + S-Adenosyl-L-methionine -> 2-Octaprenyl-6-methoxyphenol + S-Adenosyl-L-homocysteine + H+ in the cytoplasm. 2-octaprenyl-6-hydroxyphenol methylase (EC 2.1.1.222, 2.1.1.64), no gene assigned. MetaNetX MNXR3953.
- 2-Octaprenyl-6-methoxyphenol + 2 ATP + 3 H2O + NAD+ -> 2-Octaprenyl-6-methoxy-1,4-benzoquinol + 2 ADP + 3 H+ + NADH + 2 phosphate in the cytoplasm. 2-octaprenyl-6-methoxyphenol hydroxylase (anaerobic) (EC 1.14.13.-), no gene assigned.
- 2-Octaprenyl-6-methoxy-1,4-benzoquinol + S-Adenosyl-L-methionine -> 2-Octaprenyl-3-methyl-6-methoxy- 1,4-benzoquinol + S-Adenosyl-L-homocysteine + H+ in the cytoplasm. 2-Octaprenyl-6-methoxy-benzoquinol methylase (EC 2.1.1.201), no gene assigned. MetaNetX MNXR69584.
- 2-Octaprenyl-3-methyl-6-methoxy- 1,4-benzoquinol + 2 ATP + 3 H2O + NAD+ -> 2-Octaprenyl-3-methyl-5-hydroxy-6-methoxy-1,4-benzoquinol + 2 ADP + 3 H+ + NADH + 2 phosphate in the cytoplasm. 2-Octaprenyl-3-methyl-6-methoxy-1,4-benzoquinol hydroxylase (anaerobic) (EC 1.14.13.-), no gene assigned. MetaNetX MNXR69587.
- 2-Octaprenyl-3-methyl-5-hydroxy-6-methoxy-1,4-benzoquinol + S-Adenosyl-L-methionine -> S-Adenosyl-L-homocysteine + H+ + Ubiquinol-8 in the cytoplasm. 3-Dimethylubiquinonol 3-methyltransferase (EC 2.1.1.64), no gene assigned. MetaNetX MNXR1632.
- S-Adenosyl-L-homocysteine + H+ + Menaquinone 7 -> 2-Demethylmenaquinone 7 + S-Adenosyl-L-methionine in the cytoplasm. S-adenosylmethione:2-demthylmenaquinone methyltransferase (menaquinone 7), reversed (EC 2.1.1.163), no gene assigned. MetaNetX MNXR81103.
- 2-Demethylmenaquinone 7 + CO2 + NADH + Diphosphate -> 1,4-Dihydroxy-2-naphthoate + all-trans-Heptaprenyl diphosphate + NAD+ in the cytoplasm. 1,4-dihydroxy-2-naphthoate polyprenyltransferase (EC 2.5.1.74), no gene assigned. MetaNetX MNXR79883.
- 1,4-Dihydroxy-2-naphthoate + Phytyl diphosphate <-> CO2 + Demethylphylloquinone + H+ + Diphosphate in the cytoplasm. 1,4-dihydroxy-2-naphthoate octaprenyltransferase (EC 2.5.1.74), encoded by WP_005725670.1 or WP_005721649.1. MetaNetX MNXR74896.
- 1,4-Dihydroxy-2-naphthoate + all-trans-Octaprenyl diphosphate -> 2-Demethylmenaquinone 8 + CO2 + H+ + Diphosphate in the cytoplasm. 1,4-dihydroxy-2-naphthoate octaprenyltransferase, encoded by 575596.3.1465.peg or 575596.3.1483.peg.
- 2-Demethylmenaquinone 8 + S-Adenosyl-L-methionine <-> S-Adenosyl-L-homocysteine + H+ + Menaquinone 8 in the cytoplasm. S-adenosylmethione:2-demthylmenaquinone methyltransferase (menaquinone 8), encoded by 575596.3.1485.peg. MetaNetX MNXR68360.
- 1,4-Dihydroxy-2-naphthoate + H+ + all-trans-Octaprenyl diphosphate -> 2-Demethylmenaquinol 8 + CO2 + Diphosphate in the cytoplasm. 1,4-dihydroxy-2-naphthoate octaprenyltransferase (EC 2.5.1.74), encoded by WP_005725670.1 or WP_005721649.1. MetaNetX MNXR55224.
- 2-Demethylmenaquinol 8 + S-Adenosyl-L-methionine -> S-Adenosyl-L-homocysteine + H+ + Menaquinol 8 in the cytoplasm. S-adenosylmethione:2-demthylmenaquinole methyltransferase (menaquinone 8) (EC 2.1.1.163), no gene assigned. MetaNetX MNXR710.

Subsystem: Ubiquinone and other terpenoid-quinone biosynthesis